Reactions with no subsystem in Luteipulveratus mongoliensis (part 1 of 2)
Subsystem of KBase model GCF_001190945.1, a genome-scale metabolic model of Luteipulveratus mongoliensis. It holds 197 reactions and 226 genes.

- ATP + CoA + fa6 -> PPi + AMP + fa6coa in the cytosol. FACOAL160(ISO) (EC 6.2.1.3), encoded by VV02_RS01050 and VV02_RS04635 and VV02_RS12375 and VV02_RS24115 and VV02_RS19860 and VV02_RS10535 and VV02_RS16830 and VV02_RS04360 and VV02_RS05940 and VV02_RS05100 and VV02_RS24945 and VV02_RS22115.
- fa6coa + 1-isohexadecanoyl-sn-glycerol 3-phosphate -> CoA + H+ + 1,2-diisohexadecanoyl-sn-glycerol 3-phosphate in the cytosol. isohexadecanoyl-1-acylglycerol-3-phosphate O-acyltransferase (EC 2.3.1.51), encoded by VV02_RS16090 and VV02_RS24880 and VV02_RS15215 and VV02_RS11455 and VV02_RS23735.
- CTP + 1,2-diisohexadecanoyl-sn-glycerol 3-phosphate <-> PPi + H+ + CDP-1,2-diisohexadecanoylglycerol in the cytosol. isohexadecanoyl-phosphatidate cytidylyltransferase (EC 2.7.7.41), encoded by VV02_RS11905.
- Glycerol-3-phosphate + CDP-1,2-diisohexadecanoylglycerol <-> CMP + Diisohexadecanoylphosphatidylglycerophosphate in the cytosol. isohexadecanoyl-CDPdiacylglycerol:sn-glycerol-3-phosphate 3-phosphatidyltransferase (EC 2.7.8.5), encoded by VV02_RS18045 and VV02_RS15345 and VV02_RS14995.
- Glycerol-3-phosphate + fa6coa -> CoA + 1-isohexadecanoyl-sn-glycerol 3-phosphate in the cytosol. isohexadecanoyl-glycerol-3-phosphate O-acyltransferase (EC 2.3.1.15), encoded by VV02_RS24875.
- CoA + 2 H+ + 14-methyl-pentadecanoyl-ACP <-> fa6coa + ACP in the cytosol. 14-methyl-pentadecanoyl-ACP:[acyl-carrier-protein] transferase (EC 2.3.1.0), encoded by VV02_RS13225.
- CoA + Myristoyl-ACP <-> Myristoyl-CoA + ACP in the cytosol. [Acyl-carrier-protein] acetyltransferase, encoded by VV02_RS13225.
- Glycerol-3-phosphate + Myristoyl-CoA -> CoA + 1-tetradecanoyl-sn-glycerol 3-phosphate in the cytosol. myristoyl-glycerol-3-phosphate O-acyltransferase (EC 2.3.1.15), encoded by VV02_RS24875.
- H+ + Myristoyl-CoA + 1-tetradecanoyl-sn-glycerol 3-phosphate -> CoA + 1,2-ditetradecanoyl-sn-glycerol 3-phosphate in the cytosol. myristoyl-1-acylglycerol-3-phosphate O-acyltransferase (EC 2.3.1.51), encoded by VV02_RS16090 and VV02_RS24880 and VV02_RS15215 and VV02_RS11455 and VV02_RS23735.
- CoA + H+ + Octodecanoyl-ACP <-> strcoa + ACP in the cytosol. stearyl-ACP:[acyl-carrier-protein] transferase (EC 2.3.1.3), encoded by VV02_RS13225.
- H+ + strcoa + 1-octadecanoyl-sn-glycerol 3-phosphate -> CoA + 1,2-dioctadecanoyl-sn-glycerol 3-phosphate in the cytosol. stearoyl-1-acylglycerol-3-phosphate O-acyltransferase (EC 2.3.1.51), encoded by VV02_RS16090 and VV02_RS24880 and VV02_RS15215 and VV02_RS11455 and VV02_RS23735.
- CoA + 2 H+ + 13-methyl-tetra-decanoyl-ACP <-> fa3coa + ACP in the cytosol. 13-methyl-tetra-decanoyl-ACP:[acyl-carrier-protein] transferase (EC 2.3.1.0), encoded by VV02_RS13225.
- Glycerol-3-phosphate + fa3coa -> CoA + 1-isopentadecanoyl-sn-glycerol 3-phosphate in the cytosol. isopentadecanoyl-glycerol-3-phosphate O-acyltransferase (EC 2.3.1.15), encoded by VV02_RS24875.
- fa3coa + 1-isopentadecanoyl-sn-glycerol 3-phosphate -> CoA + H+ + 1,2-diisopentadecanoyl-sn-glycerol 3-phosphate in the cytosol. isopentadecanoyl-1-acylglycerol-3-phosphate O-acyltransferase (EC 2.3.1.51), encoded by VV02_RS16090 and VV02_RS24880 and VV02_RS15215 and VV02_RS11455 and VV02_RS23735.
- CTP + 1,2-diisopentadecanoyl-sn-glycerol 3-phosphate <-> PPi + H+ + CDP-1,2-diisopentadecanoylglycerol in the cytosol. isopentadecanoyl-phosphatidate cytidylyltransferase (EC 2.7.7.41), encoded by VV02_RS11905.
- Glycerol-3-phosphate + CDP-1,2-diisopentadecanoylglycerol <-> CMP + Diisopentadecanoylphosphatidylglycerophosphate in the cytosol. isopentadecanoyl-CDPdiacylglycerol:sn-glycerol-3-phosphate 3-phosphatidyltransferase (EC 2.7.8.5), encoded by VV02_RS18045 and VV02_RS15345 and VV02_RS14995.
- 2-Methylbutyryl-CoA + ACP <-> CoA + H+ + 2-methylbutyryl-ACP in the cytosol. 2-methylbutanoyl-CoA:[acyl-carrier-protein] transferase (EC 2.3.1.0), encoded by VV02_RS13225.
- Malonyl-acyl-carrierprotein- + 2-methylbutyryl-ACP -> CO2 + ACP + 4-methyl-3-oxo-hexanoyl-ACP in the cytosol. 4-methyl-3-oxo-hexanoyl-ACP:malonyl-[acyl-carrier-protein] C-acyltransferase (decarboxylating) (EC 2.3.1.0), encoded by VV02_RS13210 and VV02_RS05765 and VV02_RS13220 and VV02_RS03930.
- Isobutyryl-CoA + ACP <-> CoA + H+ + isobutyryl-ACP in the cytosol. 2-methylpropionyl-CoA:[acyl-carrier-protein] transferase (EC 2.3.1.0), encoded by VV02_RS13225.
- Malonyl-acyl-carrierprotein- + isobutyryl-ACP -> CO2 + ACP + 4-methyl-3-oxo-pentanoyl-ACP in the cytosol. 2-methylpropionyl-ACP:malonyl-[acyl-carrier-protein] C-acyltransferase (decarboxylating) (EC 2.3.1.0), encoded by VV02_RS13220 and VV02_RS05765 and VV02_RS13210 and VV02_RS03930.
- CoA + 2 H+ + 14-methyl-hexa-decanoyl-ACP <-> fa12coa + ACP in the cytosol. 14-methyl-hexa-decanoyl-ACP:[acyl-carrier-protein] transferase (EC 2.3.1.0), encoded by VV02_RS13225.
- fa12coa + 1-anteisoheptadecanoyl-sn-glycerol 3-phosphate -> CoA + H+ + 1,2-dianteisoheptadecanoyl-sn-glycerol 3-phosphate in the cytosol. anteisoheptadecanoyl-1-acylglycerol-3-phosphate O-acyltransferase (EC 2.3.1.51), encoded by VV02_RS16090 and VV02_RS24880 and VV02_RS15215 and VV02_RS11455 and VV02_RS23735.
- CTP + 1,2-dianteisoheptadecanoyl-sn-glycerol 3-phosphate <-> PPi + H+ + CDP-1,2-dianteisoheptadecanoylglycerol in the cytosol. anteisoheptadecanoyl-phosphatidate cytidylyltransferase (EC 2.7.7.41), encoded by VV02_RS11905.
- Glycerol-3-phosphate + CDP-1,2-dianteisoheptadecanoylglycerol <-> CMP + Dianteisoheptadecanoylphosphatidylglycerophosphate in the cytosol. anteisoheptadecanoyl-CDPdiacylglycerol:sn-glycerol-3-phosphate 3-phosphatidyltransferase (EC 2.7.8.5), encoded by VV02_RS18045 and VV02_RS15345 and VV02_RS14995.
- H2O + Dianteisoheptadecanoylphosphatidylglycerophosphate -> Phosphate + H+ + Dianteisoheptadecanoylphosphatidylglycerol in the cytosol. anteisoheptadecanoyl-Phosphatidylglycerophosphate phosphohydrolase (EC 3.1.3.27), no gene assigned.
- 2 Dianteisoheptadecanoylphosphatidylglycerol -> Glycerol + Anteisoheptadecanoylcardiolipin (B. subtilis) in the cytosol. anteisoheptadecanoyl-cardiolipin synthase, no gene assigned.
- 35.5403 H2O + 40.1102 ATP + 0.00309647 NAD + 0.00309647 NADP + 0.00309647 CoA + 0.00309647 FAD + 0.00309647 Pyridoxal phosphate + 0.00309647 S-Adenosyl-L-methionine + 0.219088 L-Glutamate + 0.00309647 Heme + 0.00309647 Mn2+ + 0.50987 Glycine + 0.00309647 Zn2+ + 0.427934 L-Alanine + 0.135407 GTP + 0.285438 L-Lysine + 0.200831 L-Aspartate + 0.00309647 GSH + 0.00309647 Sulfate + 0.246697 L-Arginine + 0.0841036 CTP + 0.219088 L-Glutamine + 0.179456 L-Serine + 0.00309647 TPP + 0.00309647 Cu2+ + 0.127801 L-Methionine + 0.0908319 UTP + 0.00309647 Ca2+ + 0.0472019 L-Tryptophan + 0.154519 L-Phenylalanine + 0.120677 L-Tyrosine + 0.0761465 L-Cysteine + 0.00309647 Tetrahydrofolate + 0.00309647 Cl- + 0.375389 L-Leucine + 0.0101872 dATP + 0.00309647 Putrescine + 0.0792636 L-Histidine + 0.184355 L-Proline + 0.200831 L-Asparagine + 0.00309647 Co2+ + 0.352233 L-Valine + 0.211073 L-Threonine + 0.00309647 Calomide + 0.00309647 10-Formyltetrahydrofolate + 0.00309647 K+ + 0.00309647 Riboflavin + 0.0218481 dGTP + 0.00309647 Mg + 0.00309647 Spermidine + 0.241799 L-Isoleucine + 0.00309647 5-Methyltetrahydrofolate + 0.0218481 dCTP + 0.0101872 TTP + 0.00309647 Siroheme + 0.0250106 Bactoprenyl diphosphate + 0.00309647 Fe2+ + 0.00309647 fe3 + 0.00309647 ACP + 0.00309647 2-Demethylmenaquinone 8 + 0.0250106 core oligosaccharide lipid A + 0.00309647 Menaquinone 8 + 0.010648 phosphatidylethanolamine dioctadecanoyl + 0.010648 Phosphatidylglycerol dioctadecanoyl + 0.00309647 Ubiquinone-8 + 0.0250106 Peptidoglycan polymer (n subunits) + 0.010648 Diisoheptadecanoylphosphatidylethanolamine + 0.010648 Dianteisoheptadecanoylphosphatidylethanolamine + 0.010648 Diisoheptadecanoylphosphatidylglycerol + 0.010648 Dianteisoheptadecanoylphosphatidylglycerol + 0.010648 Stearoylcardiolipin (B. subtilis) + 0.010648 Isoheptadecanoylcardiolipin (B. subtilis) + 0.010648 Anteisoheptadecanoylcardiolipin (B. subtilis) + Protein biosynthesis + DNA replication + RNA transcription -> 40 ADP + 39.9969 Phosphate + 0.484589 PPi + 40 H+ + 0.00309647 Dimethylbenzimidazole + 0.00309647 Cobinamide + Biomass + 0.00309647 apo-ACP + 0.0250106 Peptidoglycan polymer (n-1 subunits) in the cytosol. GramNegativeBiomass auto biomass, no gene assigned.
- Undecaprenyl-diphospho-N-acetylmuramoyl--N-acetylglucosamine-L-ala-D-glu-meso-2-6-diaminopimeloyl-D-ala-D-ala + Peptidoglycan polymer (n-1 subunits) <-> Bactoprenyl diphosphate + Peptidoglycan polymer (n subunits) in the cytosol. Peptidoglycan subunit synthesis, encoded by VV02_RS23575 and VV02_RS02560.
- L-Serine + CDP-1,2-dianteisoheptadecanoylglycerol -> CMP + 2 H+ + Dianteisoheptadecanoylphosphatidylserine in the cytosol. anteisoheptadecanoyl-CDPdiacylglycerol-serine O-phosphatidyltransferase (EC 2.7.8.8), no gene assigned.
- 2 H+ + Dianteisoheptadecanoylphosphatidylserine -> CO2 + Dianteisoheptadecanoylphosphatidylethanolamine in the cytosol. anteisoheptadecanoyl-phosphatidylserine decarboxylase (EC 4.1.1.65), no gene assigned.
- Glycerol-3-phosphate + fa12coa -> CoA + 1-anteisoheptadecanoyl-sn-glycerol 3-phosphate in the cytosol. anteisoheptadecanoyl-glycerol-3-phosphate O-acyltransferase (EC 2.3.1.15), encoded by VV02_RS24875.
- CoA + 2 H+ + 12-methyl-tetra-decanoyl-ACP <-> fa4coa + ACP in the cytosol. 12-methyl-tetra-decanoyl-ACP:[acyl-carrier-protein] transferase (EC 2.3.1.0), encoded by VV02_RS13225.
- Glycerol-3-phosphate + fa4coa -> CoA + 1-anteisopentadecanoyl-sn-glycerol 3-phosphate in the cytosol. anteisopentadecanoyl-glycerol-3-phosphate O-acyltransferase (EC 2.3.1.15), encoded by VV02_RS24875.
- fa4coa + 1-anteisopentadecanoyl-sn-glycerol 3-phosphate -> CoA + H+ + 1,2-dianteisopentadecanoyl-sn-glycerol 3-phosphate in the cytosol. anteisopentadecanoyl-1-acylglycerol-3-phosphate O-acyltransferase (EC 2.3.1.51), encoded by VV02_RS16090 and VV02_RS24880 and VV02_RS15215 and VV02_RS11455 and VV02_RS23735.
- CTP + 1,2-dianteisopentadecanoyl-sn-glycerol 3-phosphate <-> PPi + H+ + CDP-1,2-dianteisopentadecanoylglycerol in the cytosol. anteisopentadecanoyl-phosphatidate cytidylyltransferase (EC 2.7.7.41), encoded by VV02_RS11905.
- Glycerol-3-phosphate + CDP-1,2-dianteisopentadecanoylglycerol <-> CMP + Dianteisopentadecanoylphosphatidylglycerophosphate in the cytosol. anteisopentadecanoyl-CDPdiacylglycerol:sn-glycerol-3-phosphate 3-phosphatidyltransferase (EC 2.7.8.5), encoded by VV02_RS18045 and VV02_RS15345 and VV02_RS14995.
- CoA + 2 H+ + 12-methyl-tridecanoyl-ACP <-> fa1coa + ACP in the cytosol. 12-methyl-tridecanoyl-ACP:[acyl-carrier-protein] transferase (EC 2.3.1.0), encoded by VV02_RS13225.
- fa1coa + 1-isotetradecanoyl-sn-glycerol 3-phosphate -> CoA + H+ + 1,2-diisotetradecanoyl-sn-glycerol 3-phosphate in the cytosol. isotetradecanoyl-1-acylglycerol-3-phosphate O-acyltransferase (EC 2.3.1.51), encoded by VV02_RS16090 and VV02_RS24880 and VV02_RS15215 and VV02_RS11455 and VV02_RS23735.
- CTP + 1,2-diisotetradecanoyl-sn-glycerol 3-phosphate <-> PPi + H+ + CDP-1,2-diisotetradecanoylglycerol in the cytosol. isotetradecanoyl-phosphatidate cytidylyltransferase (EC 2.7.7.41), encoded by VV02_RS11905.
- Glycerol-3-phosphate + CDP-1,2-diisotetradecanoylglycerol <-> CMP + Diisotetradecanoylphosphatidylglycerophosphate in the cytosol. isotetradecanoyl-CDPdiacylglycerol:sn-glycerol-3-phosphate 3-phosphatidyltransferase (EC 2.7.8.5), encoded by VV02_RS18045 and VV02_RS15345 and VV02_RS14995.
- Glycerol-3-phosphate + fa1coa -> CoA + 1-isotetradecanoyl-sn-glycerol 3-phosphate in the cytosol. isotetradecanoyl-glycerol-3-phosphate O-acyltransferase (EC 2.3.1.15), encoded by VV02_RS24875.
- CoA + 2 H+ + 15-methyl-hexa-decanoyl-ACP <-> fa11coa + ACP in the cytosol. 15-methyl-hexa-decanoyl-ACP:[acyl-carrier-protein] transferase (EC 2.3.1.0), encoded by VV02_RS13225.
- Glycerol-3-phosphate + fa11coa -> CoA + 1-isoheptadecanoyl-sn-glycerol 3-phosphate in the cytosol. isoheptadecanoyl-glycerol-3-phosphate O-acyltransferase (EC 2.3.1.15), encoded by VV02_RS24875.
- fa11coa + 1-isoheptadecanoyl-sn-glycerol 3-phosphate -> CoA + H+ + 1,2-diisoheptadecanoyl-sn-glycerol 3-phosphate in the cytosol. isoheptadecanoyl-1-acylglycerol-3-phosphate O-acyltransferase (EC 2.3.1.51), encoded by VV02_RS16090 and VV02_RS24880 and VV02_RS15215 and VV02_RS11455 and VV02_RS23735.
- CTP + 1,2-diisoheptadecanoyl-sn-glycerol 3-phosphate <-> PPi + H+ + CDP-1,2-diisoheptadecanoylglycerol in the cytosol. isoheptadecanoyl-phosphatidate cytidylyltransferase (EC 2.7.7.41), encoded by VV02_RS11905.
- Glycerol-3-phosphate + CDP-1,2-diisoheptadecanoylglycerol <-> CMP + Diisoheptadecanoylphosphatidylglycerophosphate in the cytosol. isoheptadecanoyl-CDPdiacylglycerol:sn-glycerol-3-phosphate 3-phosphatidyltransferase (EC 2.7.8.5), encoded by VV02_RS18045 and VV02_RS15345 and VV02_RS14995.
- H2O + Diisoheptadecanoylphosphatidylglycerophosphate -> Phosphate + H+ + Diisoheptadecanoylphosphatidylglycerol in the cytosol. isoheptadecanoyl-Phosphatidylglycerophosphate phosphohydrolase (EC 3.1.3.27), no gene assigned.
- 2 Diisoheptadecanoylphosphatidylglycerol -> Glycerol + Isoheptadecanoylcardiolipin (B. subtilis) in the cytosol. isoheptadecanoyl-cardiolipin synthase, no gene assigned.
- L-Serine + CDP-1,2-diisoheptadecanoylglycerol -> CMP + 2 H+ + Diisoheptadecanoylphosphatidylserine in the cytosol. isoheptadecanoyl-CDPdiacylglycerol-serine O-phosphatidyltransferase (EC 2.7.8.8), no gene assigned.
- 2 H+ + Diisoheptadecanoylphosphatidylserine -> CO2 + Diisoheptadecanoylphosphatidylethanolamine in the cytosol. isoheptadecanoyl-phosphatidylserine decarboxylase (EC 4.1.1.65), no gene assigned.
- Isovaleryl-CoA + ACP <-> CoA + H+ + isovaleryl-ACP in the cytosol. 3-methylbutanoyl-CoA:[acyl-carrier-protein] transferase (EC 2.3.1.0), encoded by VV02_RS13225.
- Malonyl-acyl-carrierprotein- + isovaleryl-ACP -> CO2 + ACP + 5-methyl-3-oxo-hexanoyl-ACP in the cytosol. 3-methylbutanoyl-ACP:malonyl-[acyl-carrier-protein] C-acyltransferase (decarboxylating) (EC 2.3.1.0), encoded by VV02_RS03930 and VV02_RS05765 and VV02_RS13210 and VV02_RS13220.
- NADPH + H+ + 5-methyl-3-oxo-hexanoyl-ACP <-> NADP + 5-methyl-3-hydroxy-hexanoyl-ACP in the cytosol. 5-methyl-3-oxo-hexanoyl-ACP:NADP+ oxidoreductase (EC 1.1.1.0), encoded by VV02_RS21655 and VV02_RS08195 and VV02_RS15670 and VV02_RS07270 and VV02_RS11185 and VV02_RS24955 and VV02_RS21545 and VV02_RS21665 and VV02_RS14665.
- 5-methyl-3-hydroxy-hexanoyl-ACP -> H2O + 5-methyl-trans-hex-2-enoyl-ACP in the cytosol. 5-methyl-3-hydroxy-hexanoyl-ACP hydro-lyase (EC 4.2.1.0), no gene assigned.
- NADH + H+ + 5-methyl-trans-hex-2-enoyl-ACP -> NAD + 5-methyl-hexanoyl-ACP in the cytosol. 5-methyl-trans-hex-2-enoyl-ACP:NAD+ oxidoreductase (A-specific) (EC 1.3.1.0), encoded by VV02_RS14670.
- Malonyl-acyl-carrierprotein- + 5-methyl-hexanoyl-ACP -> CO2 + ACP + 7-methyl-3-oxo-octanoyl-ACP in the cytosol. 5-methyl-hexanoyl-ACP:malonyl-[acyl-carrier-protein] C-acyltransferase (decarboxylating) (EC 2.3.1.0), encoded by VV02_RS03930 and VV02_RS05765 and VV02_RS13210 and VV02_RS13220.
- NADPH + H+ + 7-methyl-3-oxo-octanoyl-ACP <-> NADP + 7-methyl-3-hydroxy-octanoyl-ACP in the cytosol. 7-methyl-3-oxo-octanoyl-ACP:NADP+ oxidoreductase (EC 1.1.1.0), encoded by VV02_RS21655 and VV02_RS08195 and VV02_RS15670 and VV02_RS07270 and VV02_RS11185 and VV02_RS24955 and VV02_RS21545 and VV02_RS21665 and VV02_RS14665.
- 7-methyl-3-hydroxy-octanoyl-ACP -> H2O + 7-methyl-trans-oct-2-enoyl-ACP in the cytosol. 7-methyl-3-hydroxy-octanoyl-ACP hydro-lyase (EC 4.2.1.0), no gene assigned.
- NADH + H+ + 7-methyl-trans-oct-2-enoyl-ACP -> NAD + 7-methyl-octanoyl-ACP in the cytosol. 7-methyl-trans-oct-2-enoyl-ACP:NAD+ oxidoreductase (A-specific) (EC 1.3.1.0), encoded by VV02_RS14670.
- Malonyl-acyl-carrierprotein- + 7-methyl-octanoyl-ACP -> CO2 + ACP + 9-methyl-3-oxo-decanoyl-ACP in the cytosol. 7-methyl-octanoyl-ACP:malonyl-[acyl-carrier-protein] C-acyltransferase (decarboxylating) (EC 2.3.1.0), encoded by VV02_RS13210 and VV02_RS05765 and VV02_RS13220 and VV02_RS03930.
- NADPH + H+ + 9-methyl-3-oxo-decanoyl-ACP <-> NADP + 9-methyl-3-hydroxy-decanoyl-ACP in the cytosol. 9-methyl-3-oxo-decanoyl-ACP:NADP+ oxidoreductase (EC 1.1.1.0), encoded by VV02_RS08195 and VV02_RS21655 and VV02_RS15670 and VV02_RS07270 and VV02_RS11185 and VV02_RS21665 and VV02_RS21545 and VV02_RS24955 and VV02_RS14665.
- 9-methyl-3-hydroxy-decanoyl-ACP -> H2O + 9-methyl-trans-dec-2-enoyl-ACP in the cytosol. 9-methyl-3-hydroxy-decanoyl-ACP hydro-lyase (EC 4.2.1.0), no gene assigned.
- NADH + H+ + 9-methyl-trans-dec-2-enoyl-ACP -> NAD + 9-methyl-decanoyl-ACP in the cytosol. 9-methyl-trans-dec-2-enoyl-ACP:NAD+ oxidoreductase (A-specific) (EC 1.3.1.0), encoded by VV02_RS14670.
- Malonyl-acyl-carrierprotein- + 9-methyl-decanoyl-ACP -> CO2 + ACP + 11-methyl-3-oxo-dodecanoyl-ACP in the cytosol. 9-methyl-decanoyl-ACP:malonyl-[acyl-carrier-protein] C-acyltransferase (decarboxylating) (EC 2.3.1.0), encoded by VV02_RS13210 and VV02_RS05765 and VV02_RS13220 and VV02_RS03930.
- NADPH + H+ + 11-methyl-3-oxo-dodecanoyl-ACP <-> NADP + 11-methyl-3-hydroxy-dodecanoyl-ACP in the cytosol. 11-methyl-3-oxo-dodecanoyl-ACP:NADP+ oxidoreductase (EC 1.1.1.0), encoded by VV02_RS21655 and VV02_RS08195 and VV02_RS15670 and VV02_RS07270 and VV02_RS11185 and VV02_RS24955 and VV02_RS21545 and VV02_RS21665 and VV02_RS14665.
- 11-methyl-3-hydroxy-dodecanoyl-ACP -> H2O + 11-methyl-trans-dodec-2-enoyl-ACP in the cytosol. 11-methyl-3-hydroxy-dodecanoyl-ACP hydro-lyase (EC 4.2.1.0), no gene assigned.
- NADH + H+ + 11-methyl-trans-dodec-2-enoyl-ACP -> NAD + 11-methyl-dodecanoyl-ACP in the cytosol. 11-methyl-trans-dodec-2-enoyl-ACP:NAD+ oxidoreductase (A-specific) (EC 1.3.1.0), encoded by VV02_RS14670.
- Malonyl-acyl-carrierprotein- + 11-methyl-dodecanoyl-ACP -> CO2 + ACP + 13-methyl-3-oxo-tetra-decanoyl-ACP in the cytosol. 11-methyl-dodecanoyl-ACP:malonyl-[acyl-carrier-protein] C-acyltransferase (decarboxylating) (EC 2.3.1.0), encoded by VV02_RS13220 and VV02_RS05765 and VV02_RS13210 and VV02_RS03930.
- NADPH + H+ + 13-methyl-3-oxo-tetra-decanoyl-ACP <-> NADP + 13-methyl-3-hydroxy-tetra-decanoyl-ACP in the cytosol. 13-methyl-3-oxo-tetra-decanoyl-ACP:NADP+ oxidoreductase (EC 1.1.1.0), encoded by VV02_RS08195 and VV02_RS21655 and VV02_RS15670 and VV02_RS07270 and VV02_RS11185 and VV02_RS21665 and VV02_RS21545 and VV02_RS24955 and VV02_RS14665.
- 13-methyl-3-hydroxy-tetra-decanoyl-ACP -> H2O + 13-methyl-trans-tetra-dec-2-enoyl-ACP in the cytosol. 13-methyl-3-hydroxy-tetra-decanoyl-ACP hydro-lyase (EC 4.2.1.0), no gene assigned.
- NADH + H+ + 13-methyl-trans-tetra-dec-2-enoyl-ACP -> NAD + 13-methyl-tetra-decanoyl-ACP in the cytosol. 13-methyl-trans-tetra-dec-2-enoyl-ACP:NAD+ oxidoreductase (A-specific) (EC 1.3.1.0), encoded by VV02_RS14670.
- Malonyl-acyl-carrierprotein- + 13-methyl-tetra-decanoyl-ACP -> CO2 + ACP + 15-methyl-3-oxo-hexa-decanoyl-ACP in the cytosol. 13-methyl-tetra-decanoyl-ACP:malonyl-[acyl-carrier-protein] C-acyltransferase (decarboxylating) (EC 2.3.1.0), encoded by VV02_RS13220 and VV02_RS05765 and VV02_RS13210 and VV02_RS03930.
- NADPH + H+ + 15-methyl-3-oxo-hexa-decanoyl-ACP <-> NADP + 15-methyl-3-hydroxy-hexa-decanoyl-ACP in the cytosol. 15-methyl-3-oxo-hexa-decanoyl-ACP:NADP+ oxidoreductase (EC 1.1.1.0), encoded by VV02_RS08195 and VV02_RS21655 and VV02_RS15670 and VV02_RS07270 and VV02_RS11185 and VV02_RS21665 and VV02_RS21545 and VV02_RS24955 and VV02_RS14665.
- 15-methyl-3-hydroxy-hexa-decanoyl-ACP -> H2O + 15-methyl-trans-hexa-dec-2-enoyl-ACP in the cytosol. 15-methyl-3-hydroxy-hexa-decanoyl-ACP hydro-lyase (EC 4.2.1.0), no gene assigned.
- NADH + H+ + 15-methyl-trans-hexa-dec-2-enoyl-ACP -> NAD + 15-methyl-hexa-decanoyl-ACP in the cytosol. 15-methyl-trans-hexa-dec-2-enoyl-ACP:NAD+ oxidoreductase (A-specific) (EC 1.3.1.0), encoded by VV02_RS14670.
- NADPH + H+ + 4-methyl-3-oxo-pentanoyl-ACP <-> NADP + 4-methyl-3-hydroxy-pentanoyl-ACP in the cytosol. 4-methyl-3-oxo-pentanoyl-ACP:NADP+ oxidoreductase (EC 1.1.1.0), encoded by VV02_RS21655 and VV02_RS08195 and VV02_RS15670 and VV02_RS07270 and VV02_RS21665 and VV02_RS11185 and VV02_RS21545 and VV02_RS24955 and VV02_RS14665.
- NADPH + H+ + 4-methyl-3-oxo-hexanoyl-ACP <-> NADP + 4-methyl-3-hydroxy-hexanoyl-ACP in the cytosol. 4-methyl-3-oxo-hexanoyl-ACP:NADP+ oxidoreductase (EC 1.1.1.0), encoded by VV02_RS08195 and VV02_RS21655 and VV02_RS15670 and VV02_RS07270 and VV02_RS11185 and VV02_RS24955 and VV02_RS21545 and VV02_RS21665 and VV02_RS14665.
- 4-methyl-3-hydroxy-hexanoyl-ACP -> H2O + 4-methyl-trans-hex-2-enoyl-ACP in the cytosol. 4-methyl-3-hydroxy-hexanoyl-ACP hydro-lyase (EC 4.2.1.0), no gene assigned.
- NADH + H+ + 4-methyl-trans-hex-2-enoyl-ACP -> NAD + 4-methyl-hexanoyl-ACP in the cytosol. 4-methyl-trans-hex-2-enoyl-ACP:NAD+ oxidoreductase (A-specific) (EC 1.3.1.0), encoded by VV02_RS14670.
- Malonyl-acyl-carrierprotein- + 4-methyl-hexanoyl-ACP -> CO2 + ACP + 6-methyl-3-oxo-octanoyl-ACP in the cytosol. 4-methyl-hexanoyl-ACP:malonyl-[acyl-carrier-protein] C-acyltransferase (decarboxylating) (EC 2.3.1.0), encoded by VV02_RS13210 and VV02_RS05765 and VV02_RS13220 and VV02_RS03930.
- NADPH + H+ + 6-methyl-3-oxo-octanoyl-ACP <-> NADP + 6-methyl-3-hydroxy-octanoyl-ACP in the cytosol. 6-methyl-3-oxo-octanoyl-ACP:NADP+ oxidoreductase (EC 1.1.1.0), encoded by VV02_RS21655 and VV02_RS08195 and VV02_RS15670 and VV02_RS07270 and VV02_RS11185 and VV02_RS21665 and VV02_RS21545 and VV02_RS24955 and VV02_RS14665.
- 6-methyl-3-hydroxy-octanoyl-ACP -> H2O + 6-methyl-trans-oct-2-enoyl-ACP in the cytosol. 6-methyl-3-hydroxy-octanoyl-ACP hydro-lyase (EC 4.2.1.0), no gene assigned.
- NADH + H+ + 6-methyl-trans-oct-2-enoyl-ACP -> NAD + 6-methyl-octanoyl-ACP in the cytosol. 6-methyl-trans-oct-2-enoyl-ACP:NAD+ oxidoreductase (A-specific) (EC 1.3.1.0), encoded by VV02_RS14670.
- Malonyl-acyl-carrierprotein- + 6-methyl-octanoyl-ACP -> CO2 + ACP + 8-methyl-3-oxo-decanoyl-ACP in the cytosol. 6-methyl-octanoyl-ACP:malonyl-[acyl-carrier-protein] C-acyltransferase (decarboxylating) (EC 2.3.1.0), encoded by VV02_RS13210 and VV02_RS05765 and VV02_RS13220 and VV02_RS03930.
- NADPH + H+ + 8-methyl-3-oxo-decanoyl-ACP <-> NADP + 8-methyl-3-hydroxy-decanoyl-ACP in the cytosol. 8-methyl-3-oxo-decanoyl-ACP:NADP+ oxidoreductase (EC 1.1.1.0), encoded by VV02_RS08195 and VV02_RS21655 and VV02_RS15670 and VV02_RS07270 and VV02_RS11185 and VV02_RS24955 and VV02_RS21545 and VV02_RS21665 and VV02_RS14665.
- 8-methyl-3-hydroxy-decanoyl-ACP -> H2O + 8-methyl-trans-dec-2-enoyl-ACP in the cytosol. 8-methyl-3-hydroxy-decanoyl-ACP hydro-lyase (EC 4.2.1.0), no gene assigned.
- NADH + H+ + 8-methyl-trans-dec-2-enoyl-ACP -> NAD + 8-methyl-decanoyl-ACP in the cytosol. 8-methyl-trans-dec-2-enoyl-ACP:NAD+ oxidoreductase (A-specific) (EC 1.3.1.0), encoded by VV02_RS14670.
- Malonyl-acyl-carrierprotein- + 8-methyl-decanoyl-ACP -> CO2 + ACP + 10-methyl-3-oxo-dodecanoyl-ACP in the cytosol. 8-methyl-decanoyl-ACP:malonyl-[acyl-carrier-protein] C-acyltransferase (decarboxylating) (EC 2.3.1.0), encoded by VV02_RS13210 and VV02_RS05765 and VV02_RS13220 and VV02_RS03930.
- NADPH + H+ + 10-methyl-3-oxo-dodecanoyl-ACP <-> NADP + 10-methyl-3-hydroxy-dodecanoyl-ACP in the cytosol. 10-methyl-3-oxo-dodecanoyl-ACP:NADP+ oxidoreductase (EC 1.1.1.0), encoded by VV02_RS21655 and VV02_RS08195 and VV02_RS15670 and VV02_RS07270 and VV02_RS11185 and VV02_RS24955 and VV02_RS21545 and VV02_RS21665 and VV02_RS14665.
- 10-methyl-3-hydroxy-dodecanoyl-ACP -> H2O + 10-methyl-trans-dodec-2-enoyl-ACP in the cytosol. 10-methyl-3-hydroxy-dodecanoyl-ACP hydro-lyase (EC 4.2.1.0), no gene assigned.
- NADH + H+ + 10-methyl-trans-dodec-2-enoyl-ACP -> NAD + 10-methyl-dodecanoyl-ACP in the cytosol. 10-methyl-trans-dodec-2-enoyl-ACP:NAD+ oxidoreductase (A-specific) (EC 1.3.1.0), encoded by VV02_RS14670.
- Malonyl-acyl-carrierprotein- + 10-methyl-dodecanoyl-ACP -> CO2 + ACP + 12-methyl-3-oxo-tetra-decanoyl-ACP in the cytosol. 10-methyl-dodecanoyl-ACP:malonyl-[acyl-carrier-protein] C-acyltransferase (decarboxylating) (EC 2.3.1.0), encoded by VV02_RS13210 and VV02_RS05765 and VV02_RS13220 and VV02_RS03930.
- NADPH + H+ + 12-methyl-3-oxo-tetra-decanoyl-ACP <-> NADP + 12-methyl-3-hydroxy-tetra-decanoyl-ACP in the cytosol. 12-methyl-3-oxo-tetra-decanoyl-ACP:NADP+ oxidoreductase (EC 1.1.1.0), encoded by VV02_RS08195 and VV02_RS21655 and VV02_RS15670 and VV02_RS07270 and VV02_RS11185 and VV02_RS24955 and VV02_RS21545 and VV02_RS21665 and VV02_RS14665.
- 12-methyl-3-hydroxy-tetra-decanoyl-ACP -> H2O + 12-methyl-trans-tetra-dec-2-enoyl-ACP in the cytosol. 12-methyl-3-hydroxy-tetra-decanoyl-ACP hydro-lyase (EC 4.2.1.0), no gene assigned.
- NADH + H+ + 12-methyl-trans-tetra-dec-2-enoyl-ACP -> NAD + 12-methyl-tetra-decanoyl-ACP in the cytosol. 12-methyl-trans-tetra-dec-2-enoyl-ACP:NAD+ oxidoreductase (A-specific) (EC 1.3.1.0), encoded by VV02_RS14670.
- Malonyl-acyl-carrierprotein- + 12-methyl-tetra-decanoyl-ACP -> CO2 + ACP + 14-methyl-3-oxo-hexa-decanoyl-ACP in the cytosol. 12-methyl-tetra-decanoyl-ACP:malonyl-[acyl-carrier-protein] C-acyltransferase (decarboxylating) (EC 2.3.1.0), encoded by VV02_RS13210 and VV02_RS05765 and VV02_RS13220 and VV02_RS03930.